# Biosynthesis of secondary metabolites - Helicobacter gastrofelis (part 2 of 2)
KEGG pathway hga01110
Organism: Helicobacter gastrofelis (Prokaryotes > Bacteria > Campylobacterota > Helicobacter)
Genes are placed on KEGG's reference pathway by orthology. The organism may not use every step.
Only part of this genome's gene assignments is listed here.

Further reactions:
- trans,trans-Farnesyl diphosphate <=> all-trans-Octaprenyl diphosphate. trans,trans-Farnesyl diphosphate + 5 Isopentenyl diphosphate <=> all-trans-Octaprenyl diphosphate + 5 Diphosphate (R09248, EC 2.5.1.90). Catalysed by octaprenyl-diphosphate synthase: ispB (NHP190012_03540).
- Acyl-carrier protein + Malonyl-CoA <=> Malonyl-[acyl-carrier protein]. Malonyl-CoA + Acyl-carrier protein <=> CoA + Malonyl-[acyl-carrier protein] (R01626, EC 2.3.1.39). Catalysed by [acyl-carrier-protein] S-malonyltransferase: fabD (NHP190012_13490).
- Acetyl-CoA <=> Malonyl-CoA. ATP + Acetyl-CoA + HCO3- <=> ADP + Orthophosphate + Malonyl-CoA (R00742, EC 6.4.1.2). Catalysed by acetyl-CoA carboxylase, biotin carboxylase subunit: accC_1 (NHP190012_06840), accC_2 (NHP190012_12640); acetyl-CoA carboxylase carboxyl transferase subunit beta: accD (NHP190012_11390); acetyl-CoA carboxylase biotin carboxyl carrier protein: accB (NHP190012_06830).
- Acetaldehyde <=> Acetate. Acetaldehyde + NADP+ + H2O <=> Acetate + NADPH + H+ (R00711, EC 1.2.1.-). Catalysed by aldehyde dehydrogenase: aldA (NHP190012_16440).
- Malonyl-CoA <=> Dodecanoyl-[acyl-carrier protein]. Malonyl-CoA + Acetyl-CoA <=> Dodecanoyl-[acyl-carrier protein] (R11671). Catalysed by 3-oxoacyl-[acyl-carrier protein] reductase: NHP190012_11900, fabG (NHP190012_12780); [acyl-carrier-protein] S-malonyltransferase: fabD.
- L-Aspartate <=> Oxaloacetate. L-Aspartate + 2-Oxoglutarate <=> Oxaloacetate + L-Glutamate (R00355, EC 2.6.1.1). Catalysed by aspartate aminotransferase: aspB.
- Pyruvate <=> Acetyl-CoA. 2 Reduced ferredoxin + Acetyl-CoA + CO2 + 2 H+ <=> 2 Oxidized ferredoxin + Pyruvate + CoA (R01196, EC 1.2.7.1, 1.2.7.11). Catalysed by pyruvate ferredoxin oxidoreductase delta subunit: porD (NHP190012_07110); 2-oxoglutarate/2-oxoacid ferredoxin oxidoreductase subunit alpha: oorA (NHP190012_14500); 2-oxoglutarate/2-oxoacid ferredoxin oxidoreductase subunit beta: oorB (NHP190012_14510).
- 4-Coumarate <=> 4-Hydroxystyrene. 4-Coumarate <=> 4-Hydroxystyrene + CO2 (R02952, EC 4.1.1.102). Catalysed by flavin prenyltransferase: paaD.
- L-Tyrosine <=> 3-(4-Hydroxyphenyl)pyruvate. L-Tyrosine + 2-Oxoglutarate <=> 3-(4-Hydroxyphenyl)pyruvate + L-Glutamate (R00734, EC 2.6.1.1). Catalysed by aspartate aminotransferase: aspB.
- Dimethylallyl diphosphate <=> tRNA containing 6-isopentenyladenosine. Dimethylallyl diphosphate + tRNA adenine <=> Diphosphate + tRNA containing 6-isopentenyladenosine (R01122, EC 2.5.1.75). Catalysed by tRNA dimethylallyltransferase: miaA (NHP190012_01610).
- Dimethylallyl diphosphate <=> 1-Hydroxy-2-methyl-2-butenyl 4-diphosphate. Dimethylallyl diphosphate + 2 Oxidized ferredoxin + H2O <=> 1-Hydroxy-2-methyl-2-butenyl 4-diphosphate + 2 Reduced ferredoxin + 2 H+ (R08210, EC 1.17.7.4). Catalysed by 4-hydroxy-3-methylbut-2-en-1-yl diphosphate reductase: ispH.
- Chorismate <=> 3-[(1-Carboxyvinyl)oxy]benzoate. Chorismate <=> 3-[(1-Carboxyvinyl)oxy]benzoate + H2O (R10666, EC 4.2.1.151). Catalysed by chorismate dehydratase: mqnA (NHP190012_12450).
- 3-[(1-Carboxyvinyl)oxy]benzoate <=> 6-Amino-6-deoxyfutalosine. S-Adenosyl-L-methionine + 3-[(1-Carboxyvinyl)oxy]benzoate + H2O <=> 6-Amino-6-deoxyfutalosine + L-Methionine + HCO3- (R10667, EC 2.5.1.120). Catalysed by aminodeoxyfutalosine synthase: mqnE (NHP190012_10530).
- 6-Amino-6-deoxyfutalosine <=> Dehypoxanthine futalosine. 6-Amino-6-deoxyfutalosine + H2O <=> Dehypoxanthine futalosine + Adenine (R10668, EC 3.2.2.30). Catalysed by adenosylhomocysteine/aminodeoxyfutalosine nucleosidase: mtnN (NHP190012_15510).
- Cyclic dehypoxanthine futalosine <=> 1,4-Dihydroxy-6-naphthoate. Cyclic dehypoxanthine futalosine <=> 1,4-Dihydroxy-6-naphthoate + Glycerone (R08589, EC 4.1.99.29). Catalysed by 5,8-dihydroxy-2-naphthoate synthase: NHP190012_10620.
- 6-Amino-6-deoxyfutalosine <=> Futalosine. 6-Amino-6-deoxyfutalosine + H2O <=> Futalosine + Ammonia (R10695, EC 3.5.4.40). Catalysed by aminodeoxyfutalosine deaminase: add (NHP190012_09140).
- 2-Oxoglutarate <=> Succinyl-CoA. 2 Reduced ferredoxin + Succinyl-CoA + CO2 + 2 H+ <=> 2 Oxidized ferredoxin + 2-Oxoglutarate + CoA (R01197, EC 1.2.7.11, 1.2.7.3). Catalysed by 2-oxoglutarate/2-oxoacid ferredoxin oxidoreductase subunit alpha: oorA; 2-oxoglutarate/2-oxoacid ferredoxin oxidoreductase subunit beta: oorB; 2-oxoglutarate ferredoxin oxidoreductase subunit delta: oorD (NHP190012_14490); 2-oxoglutarate ferredoxin oxidoreductase subunit gamma: oorC (NHP190012_14520).
- Uroporphyrinogen I <=> Coproporphyrinogen I. Uroporphyrinogen I <=> Coproporphyrinogen I + 4 CO2 (R04972, EC 4.1.1.37). Catalysed by uroporphyrinogen decarboxylase: hemE.
- Heme <=> Biliverdin-IX-delta. Heme + 3 Reduced acceptor + 3 Oxygen <=> Biliverdin-IX-delta + CO + Fe2+ + 3 Acceptor + 3 H2O (R11816, EC 1.14.99.58). Catalysed by heme oxygenase (biliverdin-IX-beta and delta-forming): hugZ (NHP190012_00890).
- 3-Phospho-D-glycerate <=> 3-Phospho-D-glyceroyl phosphate. ATP + 3-Phospho-D-glycerate <=> ADP + 3-Phospho-D-glyceroyl phosphate (R01512, EC 2.7.2.3). Catalysed by phosphoglycerate kinase: pgk (NHP190012_02410).
- 3-Phospho-D-glycerate <=> 3-Phosphonooxypyruvate. 3-Phospho-D-glycerate + NAD+ <=> 3-Phosphonooxypyruvate + NADH + H+ (R01513, EC 1.1.1.95). Catalysed by D-3-phosphoglycerate dehydrogenase / 2-oxoglutarate reductase: serA (NHP190012_02800).
- L-Serine <=> Pyruvate. L-Serine <=> Pyruvate + Ammonia (R00220, EC 4.3.1.17). Catalysed by L-serine dehydratase: sdaA (NHP190012_08940).
- L-Serine <=> O-Phospho-L-serine. O-Phospho-L-serine + H2O <=> L-Serine + Orthophosphate (R00582, EC 3.1.3.3). Catalysed by phosphoserine phosphatase: serB (NHP190012_07260).
- L-Cystathionine <=> L-Homocysteine. L-Cystathionine + H2O <=> L-Homocysteine + Ammonia + Pyruvate (R01286, EC 4.4.1.13). Catalysed by cysteine-S-conjugate beta-lyase: metB (NHP190012_04150).
- 2-Oxo-5-methylthiopentanoic acid <=> Homomethionine. 2-Oxo-5-methylthiopentanoic acid + L-Amino acid <=> Homomethionine + 2-Oxo acid (R08622, EC 2.6.1.-). Catalysed by branched-chain amino acid aminotransferase: ilvE.
- 2-Phospho-D-glycerate <=> Phosphoenolpyruvate. 2-Phospho-D-glycerate <=> Phosphoenolpyruvate + H2O (R00658, EC 4.2.1.11). Catalysed by enolase 1/2/3: eno (NHP190012_05530).
- 2-Phospho-D-glycerate <=> 3-Phospho-D-glycerate (R01518, EC 5.4.2.12). Catalysed by 2,3-bisphosphoglycerate-independent phosphoglycerate mutase: pgm (NHP190012_01780).
- Ammonia <=> L-Glutamine. L-Glutamine + H2O <=> L-Glutamate + Ammonia (R00256, EC 6.3.5.5). Catalysed by carbamoyl-phosphate synthase large subunit: carB; carbamoyl-phosphate synthase small subunit: pyrAa.
- L-Proline <=> (S)-1-Pyrroline-5-carboxylate. L-Proline + NAD+ <=> (S)-1-Pyrroline-5-carboxylate + NADH + H+ (R01248, EC 1.5.1.2). Catalysed by pyrroline-5-carboxylate reductase: proC (NHP190012_05990).
- L-Proline <=> (S)-1-Pyrroline-5-carboxylate. L-Proline + NADP+ <=> (S)-1-Pyrroline-5-carboxylate + NADPH + H+ (R01251, EC 1.5.1.2). Catalysed by pyrroline-5-carboxylate reductase: proC.
- L-Proline <=> (S)-1-Pyrroline-5-carboxylate. L-Proline + Quinone <=> (S)-1-Pyrroline-5-carboxylate + Hydroquinone (R01253, EC 1.5.5.2). Catalysed by RHH-type transcriptional regulator, proline utilization regulon repressor / proline dehydrogenase / delta 1-pyrroline-5-carboxylate dehydrogenase: putA (NHP190012_07410).
- CDP-diacylglycerol <=> Phosphatidylserine. CDP-diacylglycerol + L-Serine <=> CMP + Phosphatidylserine (R01800, EC 2.7.8.8). Catalysed by CDP-diacylglycerol---serine O-phosphatidyltransferase: pssA (NHP190012_10320).
- Phosphatidylserine <=> Phosphatidylethanolamine. Phosphatidylserine <=> Phosphatidylethanolamine + CO2 (R02055, EC 4.1.1.65). Catalysed by phosphatidylserine decarboxylase: psd (NHP190012_01260).
- Phosphatidate <=> CDP-diacylglycerol. CTP + Phosphatidate <=> Diphosphate + CDP-diacylglycerol (R01799, EC 2.7.7.41). Catalysed by phosphatidate cytidylyltransferase: cdsA (NHP190012_01880).
- 1,2-Diacyl-sn-glycerol <=> Phosphatidate. ATP + 1,2-Diacyl-sn-glycerol <=> ADP + Phosphatidate (R02240, EC 2.7.1.107). Catalysed by diacylglycerol kinase (ATP): dgkA (NHP190012_15040).
- Phosphatidylcholine <=> (9Z,12Z,15Z)-Octadecatrienoic acid. Phosphatidylcholine + H2O <=> 1-Acyl-sn-glycero-3-phosphocholine + (9Z,12Z,15Z)-Octadecatrienoic acid (R07859, EC 3.1.1.4). Catalysed by phospholipase A1/A2: NHP190012_12360.
- Phosphatidylcholine <=> (9Z,12Z,15Z)-Octadecatrienoic acid. Phosphatidylcholine + H2O <=> 2-Acyl-sn-glycero-3-phosphocholine + (9Z,12Z,15Z)-Octadecatrienoic acid (R07860, EC 3.1.1.32). Catalysed by phospholipase A1/A2: NHP190012_12360.
- ADP <=> ATP. ATP + NDP <=> ADP + Nucleoside triphosphate (R00331, EC 2.7.4.6). Catalysed by nucleoside-diphosphate kinase: ndk (NHP190012_12040).
- S-Adenosylmethioninamine + Putrescine <=> Spermidine. S-Adenosylmethioninamine + Putrescine <=> 5'-Methylthioadenosine + Spermidine (R01920, EC 2.5.1.16). Catalysed by spermidine synthase: speE (NHP190012_14640).
- sn-Glycerol 3-phosphate <=> Glycerone phosphate. sn-Glycerol 3-phosphate + NAD+ <=> Glycerone phosphate + NADH + H+ (R00842, EC 1.1.1.94). Catalysed by glycerol-3-phosphate dehydrogenase (NAD(P)+): gpsA (NHP190012_01710).
- sn-Glycerol 3-phosphate <=> Glycerone phosphate. sn-Glycerol 3-phosphate + NADP+ <=> Glycerone phosphate + NADPH + H+ (R00844, EC 1.1.1.94). Catalysed by glycerol-3-phosphate dehydrogenase (NAD(P)+): gpsA.
- sn-Glycerol 3-phosphate <=> 1-Acyl-sn-glycerol 3-phosphate. Acyl phosphate + sn-Glycerol 3-phosphate <=> 1-Acyl-sn-glycerol 3-phosphate + Orthophosphate (R12241, EC 2.3.1.275). Catalysed by acyl phosphate:glycerol-3-phosphate acyltransferase: plsY (NHP190012_08760).
- D-Ribulose 5-phosphate <=> D-Xylulose 5-phosphate (R01529, EC 5.1.3.1). Catalysed by ribulose-phosphate 3-epimerase: rpe (NHP190012_02330).
- 2-Polyprenyl-6-methoxy-1,4-benzoquinone <=> 2-Polyprenyl-3-methyl-6-methoxy-1,4-benzoquinone. 2-Polyprenyl-6-methoxy-1,4-benzoquinone + S-Adenosyl-L-methionine <=> 2-Polyprenyl-3-methyl-6-methoxy-1,4-benzoquinone + S-Adenosyl-L-homocysteine (R08774). Catalysed by demethylmenaquinone methyltransferase / 2-methoxy-6-polyprenyl-1,4-benzoquinol methylase: ubiE.
- D-Fructose 1,6-bisphosphate <=> Glycerone phosphate + D-Glyceraldehyde 3-phosphate (R01068, EC 4.1.2.13). Catalysed by fructose-bisphosphate aldolase, class II: fba (NHP190012_06510).
- D-Glyceraldehyde 3-phosphate <=> Glycerone phosphate (R01015, EC 5.3.1.1). Catalysed by triosephosphate isomerase (TIM): tpiA (NHP190012_06390).
- D-Glyceraldehyde 3-phosphate <=> 3-Phospho-D-glyceroyl phosphate. D-Glyceraldehyde 3-phosphate + Orthophosphate + NAD+ <=> 3-Phospho-D-glyceroyl phosphate + NADH + H+ (R01061, EC 1.2.1.12). Catalysed by glyceraldehyde 3-phosphate dehydrogenase (phosphorylating): gap (NHP190012_02420).
- D-Glyceraldehyde 3-phosphate + D-Fructose 6-phosphate <=> D-Erythrose 4-phosphate + D-Xylulose 5-phosphate. D-Fructose 6-phosphate + D-Glyceraldehyde 3-phosphate <=> D-Erythrose 4-phosphate + D-Xylulose 5-phosphate (R01067, EC 2.2.1.1). Catalysed by transketolase: tktA (NHP190012_14040).
- D-Glyceraldehyde 3-phosphate + Sedoheptulose 7-phosphate <=> D-Xylulose 5-phosphate + D-Ribose 5-phosphate. Sedoheptulose 7-phosphate + D-Glyceraldehyde 3-phosphate <=> D-Ribose 5-phosphate + D-Xylulose 5-phosphate (R01641, EC 2.2.1.1). Catalysed by transketolase: tktA.
- D-Ribose 5-phosphate <=> 5-Phospho-alpha-D-ribose 1-diphosphate. ATP + D-Ribose 5-phosphate <=> AMP + 5-Phospho-alpha-D-ribose 1-diphosphate (R01049, EC 2.7.6.1). Catalysed by ribose-phosphate pyrophosphokinase: prsA (NHP190012_03010).
- D-Ribose 5-phosphate <=> D-Ribulose 5-phosphate (R01056, EC 5.3.1.6). Catalysed by ribose 5-phosphate isomerase B: lacA (NHP190012_03140).
- D-Glyceraldehyde 3-phosphate + Sedoheptulose 7-phosphate <=> D-Erythrose 4-phosphate + D-Fructose 6-phosphate. Sedoheptulose 7-phosphate + D-Glyceraldehyde 3-phosphate <=> D-Erythrose 4-phosphate + D-Fructose 6-phosphate (R08575, EC 2.2.1.2). Catalysed by transaldolase: tal (NHP190012_06620).
- D-Fructose 6-phosphate <=> D-Fructose 1,6-bisphosphate. D-Fructose 1,6-bisphosphate + H2O <=> D-Fructose 6-phosphate + Orthophosphate (R00762, EC 3.1.3.11). Catalysed by fructose-1,6-bisphosphatase I: fbp (NHP190012_01840).
- Indole <=> L-Tryptophan. L-Serine + Indole <=> L-Tryptophan + H2O (R00674, EC 4.2.1.20). Catalysed by tryptophan synthase alpha chain: trpA.
- L-Arginine <=> Urea + L-Ornithine. L-Arginine + H2O <=> L-Ornithine + Urea (R00551, EC 3.5.3.1). Catalysed by arginase: rocF (NHP190012_12670).
- L-Arginine <=> Agmatine. L-Arginine <=> Agmatine + CO2 (R00566, EC 4.1.1.19). Catalysed by arginine decarboxylase: speA (NHP190012_09610).
- Prephenate <=> 3-(4-Hydroxyphenyl)pyruvate. Prephenate + NAD+ <=> 3-(4-Hydroxyphenyl)pyruvate + CO2 + NADH + H+ (R01728, EC 1.3.1.12). Catalysed by prephenate dehydrogenase: tyrA (NHP190012_06030).
- Isocitrate <=> Oxalosuccinate. Isocitrate + NADP+ <=> Oxalosuccinate + NADPH + H+ (R01899, EC 1.1.1.42). Catalysed by isocitrate dehydrogenase: icd (NHP190012_08870).
- Oxalosuccinate <=> 2-Oxoglutarate. Oxalosuccinate <=> 2-Oxoglutarate + CO2 (R00268, EC 1.1.1.42). Catalysed by isocitrate dehydrogenase: icd.
- (S)-Malate <=> Oxaloacetate. (S)-Malate + Quinone <=> Oxaloacetate + Hydroquinone (R00361, EC 1.1.5.4). Catalysed by malate dehydrogenase (quinone): mqo_2 (NHP190012_06060).
- (S)-Malate <=> Fumarate. (S)-Malate <=> Fumarate + H2O (R01082, EC 4.2.1.2). Catalysed by fumarate hydratase, class II: fumC (NHP190012_10410).
- D-Glucose 1-phosphate <=> alpha-D-Glucose 6-phosphate (R00959, EC 5.4.2.2). Catalysed by phosphomannomutase / phosphoglucomutase: algC.
- alpha-D-Glucose 6-phosphate <=> beta-D-Glucose 6-phosphate (R02739, EC 5.3.1.9). Catalysed by glucose-6-phosphate isomerase: pgi (NHP190012_11730).
- beta-D-Glucose 6-phosphate <=> D-Glucono-1,5-lactone 6-phosphate. beta-D-Glucose 6-phosphate + NADP+ <=> D-Glucono-1,5-lactone 6-phosphate + NADPH + H+ (R02736, EC 1.1.1.363, 1.1.1.49). Catalysed by glucose-6-phosphate 1-dehydrogenase: zwf (NHP190012_11700).
- D-Glucono-1,5-lactone 6-phosphate <=> 6-Phospho-D-gluconate. D-Glucono-1,5-lactone 6-phosphate + H2O <=> 6-Phospho-D-gluconate (R02035, EC 3.1.1.31). Catalysed by 6-phosphogluconolactonase: pgl (NHP190012_11710).
- beta-D-Glucose 6-phosphate <=> D-Glucono-1,5-lactone 6-phosphate. beta-D-Glucose 6-phosphate + NAD+ <=> D-Glucono-1,5-lactone 6-phosphate + NADH + H+ (R10907, EC 1.1.1.363). Catalysed by glucose-6-phosphate 1-dehydrogenase: zwf.
- alpha-D-Glucose 6-phosphate <=> beta-D-Fructose 6-phosphate (R02740, EC 5.3.1.9). Catalysed by glucose-6-phosphate isomerase: pgi.
- alpha-D-Glucose 6-phosphate <=> D-Fructose 6-phosphate (R13199, EC 5.3.1.9). Catalysed by glucose-6-phosphate isomerase: pgi.
- D-Glucose 1-phosphate <=> D-Glucose 6-phosphate (R08639, EC 5.4.2.2). Catalysed by phosphomannomutase / phosphoglucomutase: algC.
- D-Glucose 6-phosphate <=> D-Glucose. ATP + D-Glucose <=> ADP + D-Glucose 6-phosphate (R00299, EC 2.7.1.2). Catalysed by glucokinase: glk (NHP190012_11720).
- D-Glucose 6-phosphate <=> D-Fructose 6-phosphate (R00771, EC 5.3.1.9). Catalysed by glucose-6-phosphate isomerase: pgi.
- Succinate <=> Fumarate. Quinone + Succinate <=> Hydroquinone + Fumarate (R02164, EC 1.3.5.1). Catalysed by succinate dehydrogenase flavoprotein subunit: frdA (NHP190012_06370); succinate dehydrogenase iron-sulfur subunit: frdB (NHP190012_06360); succinate dehydrogenase subunit C: frdC (NHP190012_06380).
- Fe-coproporphyrin III <=> Coproporphyrin III. Fe-coproporphyrin III + 2 H+ <=> Coproporphyrin III + Fe2+ (R11329, EC 4.99.1.9). Catalysed by protoporphyrin/coproporphyrin ferrochelatase: hemH.
- Aminofructose 6-phosphate <=> Iminoerythrose 4-phosphate. Aminofructose 6-phosphate + D-Ribose 5-phosphate <=> Iminoerythrose 4-phosphate + Sedoheptulose 7-phosphate (R06590, EC 2.2.1.1). Catalysed by transketolase: tktA.
- AMP <=> ADP. ATP + AMP <=> 2 ADP (R00127, EC 2.7.4.3). Catalysed by adenylate kinase: adk (NHP190012_02530).
- IMP <=> Xanthosine 5'-phosphate. IMP + NAD+ + H2O <=> Xanthosine 5'-phosphate + NADH + H+ (R01130, EC 1.1.1.205). Catalysed by IMP dehydrogenase: guaB (NHP190012_10890).
- Xanthosine 5'-phosphate <=> Xanthine. Xanthosine 5'-phosphate + Diphosphate <=> Xanthine + 5-Phospho-alpha-D-ribose 1-diphosphate (R02142, EC 2.4.2.22). Catalysed by xanthine phosphoribosyltransferase: gpt (NHP190012_00460).
- Xanthosine 5'-phosphate <=> Xanthosine. Xanthosine 5'-phosphate + H2O <=> Xanthosine + Orthophosphate (R02719, EC 3.1.3.5). Catalysed by 5'/3'-nucleotidase: surE (NHP190012_02090).
- L-Asparagine <=> L-Aspartate. L-Asparagine + H2O <=> L-Aspartate + Ammonia (R00485, EC 3.5.1.1). Catalysed by L-asparaginase: NHP190012_12050.
- Ethanol <=> Acetaldehyde. Ethanol + NADP+ <=> Acetaldehyde + NADPH + H+ (R00746, EC 1.1.1.2). Catalysed by alcohol dehydrogenase (NADP+): cad_1 (NHP190012_01360), cad_2 (NHP190012_03270).
- Ethanol <=> Acetaldehyde. Ethanol + NAD+ <=> Acetaldehyde + NADH + H+ (R00754, EC 1.1.1.1). Catalysed by alcohol dehydrogenase, propanol-preferring: cad_3 (NHP190012_16430).
- 5-Phosphoribosylamine <=> 5-Phospho-alpha-D-ribose 1-diphosphate. 5-Phosphoribosylamine + Diphosphate + L-Glutamate <=> L-Glutamine + 5-Phospho-alpha-D-ribose 1-diphosphate + H2O (R01072, EC 2.4.2.14). Catalysed by amidophosphoribosyltransferase: purF (NHP190012_09480).
- L-Leucine <=> 4-Methyl-2-oxopentanoate. L-Leucine + 2-Oxoglutarate <=> 4-Methyl-2-oxopentanoate + L-Glutamate (R01090, EC 2.6.1.42). Catalysed by branched-chain amino acid aminotransferase: ilvE.
- beta-D-Glucose <=> beta-D-Glucose 6-phosphate. ATP + beta-D-Glucose <=> ADP + beta-D-Glucose 6-phosphate (R01600, EC 2.7.1.2). Catalysed by glucokinase: glk.
- Apo-[acyl-carrier protein] <=> Acyl-carrier protein. CoA + Apo-[acyl-carrier protein] <=> Adenosine 3',5'-bisphosphate + Acyl-carrier protein (R01625, EC 2.7.8.7). Catalysed by holo-[acyl-carrier protein] synthase: acpS (NHP190012_14110).
- alpha-D-Glucose <=> alpha-D-Glucose 6-phosphate. ATP + alpha-D-Glucose <=> ADP + alpha-D-Glucose 6-phosphate (R01786, EC 2.7.1.2). Catalysed by glucokinase: glk.
- 5-Phosphoribosylamine <=> 5'-Phosphoribosylglycinamide. ATP + 5-Phosphoribosylamine + Glycine <=> ADP + Orthophosphate + 5'-Phosphoribosylglycinamide (R04144, EC 6.3.4.13). Catalysed by phosphoribosylamine---glycine ligase: purD (NHP190012_08680).
- 5'-Phosphoribosylglycinamide <=> 5'-Phosphoribosyl-N-formylglycinamide. 10-Formyltetrahydrofolate + 5'-Phosphoribosylglycinamide <=> Tetrahydrofolate + 5'-Phosphoribosyl-N-formylglycinamide (R04325, EC 2.1.2.2). Catalysed by phosphoribosylglycinamide formyltransferase 1: purN (NHP190012_03430).
- 2-(Formamido)-N1-(5'-phosphoribosyl)acetamidine <=> Aminoimidazole ribotide. ATP + 2-(Formamido)-N1-(5'-phosphoribosyl)acetamidine <=> ADP + Orthophosphate + Aminoimidazole ribotide (R04208, EC 6.3.3.1). Catalysed by phosphoribosylformylglycinamidine cyclo-ligase: purM (NHP190012_05810).
- 1-(5'-Phosphoribosyl)-5-amino-4-(N-succinocarboxamide)-imidazole <=> 1-(5'-Phosphoribosyl)-5-amino-4-imidazolecarboxamide. 1-(5'-Phosphoribosyl)-5-amino-4-(N-succinocarboxamide)-imidazole <=> Fumarate + 1-(5'-Phosphoribosyl)-5-amino-4-imidazolecarboxamide (R04559, EC 4.3.2.2). Catalysed by adenylosuccinate lyase: purB (NHP190012_07080).
- 2-Octaprenyl-6-methoxy-1,4-benzoquinone <=> 2-Octaprenyl-3-methyl-6-methoxy-1,4-benzoquinone. 2-Octaprenyl-6-methoxy-1,4-benzoquinone + S-Adenosyl-L-methionine <=> 2-Octaprenyl-3-methyl-6-methoxy-1,4-benzoquinone + S-Adenosyl-L-homocysteine (R04990). Catalysed by demethylmenaquinone methyltransferase / 2-methoxy-6-polyprenyl-1,4-benzoquinol methylase: ubiE.
- UDP-glucose <=> D-Glucose 1-phosphate. UTP + D-Glucose 1-phosphate <=> Diphosphate + UDP-glucose (R00289, EC 2.7.7.9). Catalysed by UTP--glucose-1-phosphate uridylyltransferase: galU (NHP190012_13130).

Other genes on the map:
- plsX (NHP190012_12010): phosphate acyltransferase [K03621; EC 2.3.1.274]

Modules complete in this genome:
- Cysteine biosynthesis, serine => cysteine (M00021)
- Shikimate pathway, phosphoenolpyruvate + erythrose-4P => chorismate (M00022)
- Tryptophan biosynthesis, chorismate => tryptophan (M00023)
- Heme biosynthesis, plants and bacteria, glutamate => heme (M00121)
